Cationic antimicrobial peptide (CAMP) resistance - Streptococcus mutans UA159 (serotype c)
KEGG pathway smu01503
Organism: Streptococcus mutans UA159 (serotype c) (Prokaryotes > Bacteria > Bacilli > Streptococcus)
Derived from the reference map by orthology, which does not show that the pathway is active here.
Class: Human Diseases > Drug resistance: antimicrobial

Cationic antimicrobial peptides (CAMPs) play an important role in host defense against microbial infection and are key components of the innate immune response. These are found among all classes of life ranging from prokaryotes to humans. In addition to the natural peptides, thousands of synthetic variants have been produced. CAMPs weaken the integrity of the bacterial inner and outer membranes and subsequently kill bacterial cells. On the other hand, bacteria have developed a number of mechanisms against CAMPs. These resistance mechanisms include decreased affinity to CAMPs by substitution of anionic cell surface constituents with cationic molecules; biosynthesis and crosslinking of cell envelope components; external trapping mechanisms that bind or neutralize the CAMPs by direct secretion of proteins, or the release of CAMPs binding molecules from the host cell surface; membrane efflux pumps; and production of peptidases.

Interactions and regulation (reference wiring, genes placed by orthology):
- dltD binds dltB.
- dltC binds D-Alanine.

Genes:
- dltA (SMU_1691): putative D-alanine-D-alanyl carrier protein ligase [K03367; EC 6.1.1.13]
- dltB (SMU_1690): membrane protein involved in D-alanine export [K03739]
- dltD (SMU_1688): D-alanine transfer protein [K03740]
- SMU_1631: putative peptidyl-prolyl cis-trans isomerase [K03767; EC 5.2.1.8]
- htrA (SMU_2164): serine protease HtrA [K04771; EC 3.4.21.107]
- dltC (SMU_1689): putative D-alanyl carrier protein [K14188; EC 6.1.1.13]
